Gut microbiome atlas model msp_0488: Valine, leucine and isoleucine biosynthesis
Organism: Acidaminococcus massiliensis (metagenomic species pangenome msp_0488)
13 reactions.
The model file names no subsystems; reactions are grouped by the subsystem or pathway that their identifiers have in BiGG, VMH, KEGG or MetaCyc, so a group may be only a fragment of its pathway.

1. rxn00735, EC 1.1.1.85
   NADH + CO2 + 2-Oxobutyrate <-> NAD + D-erythro-3-Methylmalate  (cytosol)

2. rxn02751
   H2O + Citraconate <-> D-erythro-3-Methylmalate  (cytosol)

3. 3-Carboxy-3-hydroxy-4-methylpentanoate 3-methyl-2-oxobutanoate-lyase (rxn00902), EC 2.3.3.13, 4.1.3.12
   H2O + Acetyl-CoA + 3-Methyl-2-oxobutanoate -> CoA + H+ + 2-Isopropylmalate  (cytosol)

4. 2-Isopropylmalate hydro-lyase (rxn02789), EC 4.2.1.33
   2-Isopropylmalate <-> H2O + 2-Isopropylmaleate  (cytosol)

5. 3-Isopropylmalate hydro-lyase (rxn02811), EC 4.2.1.33
   3-Isopropylmalate <-> H2O + 2-Isopropylmaleate  (cytosol)

6. 3-Isopropylmalate:NAD+ oxidoreductase (rxn03062), EC 1.1.1.85
   NAD + 3-Isopropylmalate <-> NADH + H+ + 2-isopropyl-3-oxosuccinate  (cytosol)

7. (R)-2,3-Dihydroxy-3-methylbutanoate:NADP+ oxidoreductase (rxn03068), EC 1.1.1.86
   NADPH + H+ + 2-Oxo-3-hydroxyisovalerate -> NADP + 2,3-Dihydroxy-isovalerate  (cytosol)

8. rxn05109, EC 2.3.3.-, 2.3.1.182
   H2O + Pyruvate + Acetyl-CoA -> CoA + H+ + D-Citramalate  (cytosol)

9. (R)-2-Methylmalate hydro-lyase (rxn02749), EC 4.2.1.35
   D-Citramalate <-> H2O + Citraconate  (cytosol)

10. 2-aceto-2-hydroxybutanoate synthase (rxn08043), EC 4.1.3.18
   Pyruvate + H+ + 2-Oxobutyrate -> CO2 + 2-Aceto-2-hydroxybutanoate  (cytosol)

11. (S)-2-Aceto-2-hydroxybutanoate:NADP+ oxidoreductase (isomerizing) (rxn03436), EC 1.1.1.86, 5.4.99.3
   2-Aceto-2-hydroxybutanoate <-> (R)-3-Hydroxy-3-methyl-2-oxopentanoate  (cytosol)

12. (R)-2,3-Dihydroxy-3-methylpentanoate:NADP+ oxidoreductase (rxn03435), EC 1.1.1.86
   NADPH + H+ + (R)-3-Hydroxy-3-methyl-2-oxopentanoate -> NADP + 2,3-Dihydroxy-3-methylvalerate  (cytosol)

13. (R)-2,3-Dihydroxy-3-methylpentanoate hydro-lyase (rxn03437), EC 4.2.1.9
   2,3-Dihydroxy-3-methylvalerate -> H2O + 3MOP  (cytosol)